Pentose phosphate pathway in Corynebacterium jeikeium (strain K411)
Subsystem of Path2Models BMID000000141918, a genome-scale metabolic model of Corynebacterium jeikeium (strain K411). It holds 22 reactions and 31 genes.
The model assigns no subsystems; reactions are grouped by the KEGG pathway of their KEGG reaction, so a group may be only a fragment of its pathway. Arrows are two-way because the pipeline did not curate directions.

- D-fructofuranose 1,6-bisphosphate(4-) <=> D-glyceraldehyde 3-phosphate + glycerone phosphate in the intracellular. D-fructose-1,6-bisphosphate D-glyceraldehyde-3-phosphate-lyase (glycerone-phosphate-forming) (EC 4.1.2.13), encoded by jk0216 or MetaCyc_GJ8V_222_MONOMER.
- D-glyceraldehyde 3-phosphate + acetaldehyde <=> 2-deoxy-D-ribofuranose 5-phosphate(2-) in the intracellular. 2-deoxy-D-ribose-5-phosphate acetaldehyde-lyase (D-glyceraldehyde-3-phosphate-forming) (EC 4.1.2.4), encoded by jk1923 or MetaCyc_GJ8V_1976_MONOMER.
- H(+) + 2-deoxy-D-ribofuranose 5-phosphate(2-) + ADP <=> ATP + Deoxyribose in the intracellular. R02750 (EC 2.7.1.15), encoded by jk2077.
- 2-deoxy-alpha-D-ribose 1-phosphate(2-) <=> 2-deoxy-D-ribofuranose 5-phosphate(2-) in the intracellular. 2-deoxy-D-ribose 1-phosphate 1,5-phosphomutase (EC 5.4.2.7), encoded by MetaCyc_GJ8V_1724_MONOMER.
- sedoheptulose 7-phosphate(2-) + D-glyceraldehyde 3-phosphate <=> D-xylulose 5-phosphate(2-) + D-ribose 5-phosphate in the intracellular. Sedoheptulose-7-phosphate:D-glyceraldehyde-3-phosphate glycolaldehyde transferase (EC 2.2.1.1), encoded by jk0992 or MetaCyc_GJ8V_1027_MONOMER.
- H(+) + AMP + 5-phosphoribosyl diphosphate <=> ATP + D-ribose 5-phosphate in the intracellular. ATP:D-ribose-5-phosphate diphosphotransferase (EC 2.7.6.1), encoded by jk1493 or MetaCyc_GJ8V_1541_MONOMER.
- H(+) + ADP + D-ribose 5-phosphate <=> ATP + beta-D-ribose in the intracellular. ATP:D-ribose 5-phosphotransferase (EC 2.7.1.15), encoded by jk2077.
- D-ribulose 5-phosphate(2-) <=> D-ribose 5-phosphate in the intracellular. D-ribose-5-phosphate aldose-ketose-isomerase (EC 5.3.1.20, 5.3.1.6), encoded by jk0541 or MetaCyc_GJ8V_564_MONOMER.
- alpha-D-ribose 1-phosphate(2-) <=> D-ribose 5-phosphate in the intracellular. D-Ribose 1,5-phosphomutase (EC 5.4.2.2, 5.4.2.7), encoded by jk0468.
- D-xylulose 5-phosphate(2-) <=> D-ribulose 5-phosphate(2-) in the intracellular. D-Ribulose-5-phosphate 3-epimerase (EC 5.1.3.1), encoded by jk1011 or MetaCyc_GJ8V_1046_MONOMER.
- CO(2) + D-ribulose 5-phosphate(2-) + NADPH <=> 6-phosphonatooxy-D-gluconate + NADP(+) in the intracellular. 6-phospho-D-gluconate:NADP+ 2-oxidoreductase (decarboxylating) (EC 1.1.1.-, 1.1.1.44), encoded by jk0912 or MetaCyc_GJ8V_946_MONOMER.
- H2O + 6-O-phosphono-D-glucono-1,5-lactone <=> H(+) + 6-phosphonatooxy-D-gluconate in the intracellular. 6-Phospho-D-glucono-1,5-lactone lactonohydrolase (EC 3.1.1.31), encoded by jk0996 or MetaCyc_GJ8V_1031_MONOMER.
- H(+) + 6-phosphonatooxy-D-gluconate + ADP <=> ATP + D-gluconate in the intracellular. ATP:D-Gluconate 6-phosphotransferase (EC 2.7.1.12), encoded by jk0381 or MetaCyc_GJ8V_389_MONOMER.
- H2O + D-glucono-1,5-lactone <=> H(+) + D-gluconate in the intracellular. D-Glucono-1,5-lactone lactonohydrolase (EC 3.1.1.17), no gene assigned.
- H(+) + 6-O-phosphono-D-glucono-1,5-lactone + NADPH <=> NADP(+) + beta-D-glucose 6-phosphate(2-) in the intracellular. D-glucose-6-phosphate:NADP+ 1-oxidoreductase (EC 1.1.1.49), encoded by jk0994 or MetaCyc_GJ8V_1029_MONOMER.
- alpha-D-glucose 6-phosphate(2-) <=> beta-D-glucose 6-phosphate(2-) in the intracellular. alpha-D-Glucose 6-phosphate ketol-isomerase (EC 5.1.3.15, 5.3.1.9), encoded by jk0449.
- D-xylulose 5-phosphate(2-) + D-erythrose 4-phosphate(2-) <=> D-glyceraldehyde 3-phosphate + beta-D-fructofuranose 6-phosphate(2-) in the intracellular. D-Fructose 6-phosphate:D-glyceraldehyde-3-phosphate glycolaldehyde transferase (EC 2.2.1.1), encoded by jk0992 or MetaCyc_GJ8V_1027_MONOMER.
- D-erythrose 4-phosphate(2-) + beta-D-fructofuranose 6-phosphate(2-) <=> sedoheptulose 7-phosphate(2-) + D-glyceraldehyde 3-phosphate in the intracellular. sedoheptulose-7-phosphate:D-glyceraldehyde-3-phosphate glyceronetransferase (EC 2.2.1.2), encoded by jk0993 or MetaCyc_GJ8V_1028_MONOMER.
- H(+) + D-fructofuranose 1,6-bisphosphate(4-) + ADP <=> ATP + beta-D-fructofuranose 6-phosphate(2-) in the intracellular. ATP:D-fructose-6-phosphate 1-phosphotransferase (EC 2.7.1.11), encoded by jk1308 or jk1453 or MetaCyc_GJ8V_1353_MONOMER.
- H2O + D-fructofuranose 1,6-bisphosphate(4-) <=> beta-D-fructofuranose 6-phosphate(2-) + phosphate in the intracellular. D-Fructose-1,6-bisphosphate 1-phosphohydrolase (EC 3.1.3.11), encoded by jk1453 or jk1308 or MetaCyc_GJ8V_1499_MONOMER.
- beta-D-fructofuranose 6-phosphate(2-) <=> alpha-D-glucose 6-phosphate(2-) in the intracellular. alpha-D-Glucose 6-phosphate ketol-isomerase (EC 5.3.1.9), encoded by jk0449 or MetaCyc_GJ8V_466_MONOMER.
- H(+) + AMP + D-fructofuranose 1,6-bisphosphate(4-) <=> ADP + beta-D-fructofuranose 6-phosphate(2-) in the intracellular. ADP:D-fructose-6-phosphate 1-phosphotransferase (EC 2.7.1.146), encoded by jk1308 or jk1453.

Genes: jk0216, MetaCyc_GJ8V_222_MONOMER, jk1308, jk1453, MetaCyc_GJ8V_1353_MONOMER, MetaCyc_GJ8V_1499_MONOMER, jk0449, MetaCyc_GJ8V_466_MONOMER, jk2077, jk1923, MetaCyc_GJ8V_1976_MONOMER, jk1493, MetaCyc_GJ8V_1541_MONOMER, jk0992, MetaCyc_GJ8V_1027_MONOMER, jk0541, MetaCyc_GJ8V_564_MONOMER, jk1011, MetaCyc_GJ8V_1046_MONOMER, jk0912, MetaCyc_GJ8V_946_MONOMER, jk0996, MetaCyc_GJ8V_1031_MONOMER, jk0994, MetaCyc_GJ8V_1029_MONOMER, jk0381, MetaCyc_GJ8V_389_MONOMER, jk0993, MetaCyc_GJ8V_1028_MONOMER, jk0468, MetaCyc_GJ8V_1724_MONOMER